Arginine and proline metabolism in Saccharomyces cerevisiae S288C
Subsystem of The Consensus Genome-Scale Metabolic Model of Yeast (hongzhonglu/digital_cell_course), a genome-scale metabolic model of Saccharomyces cerevisiae S288C. It holds 25 reactions and 14 genes.

- H+ + S-adenosyl-L-methionine -> CO2 + S-adenosylmethioninamine in the cytoplasm. adenosylmethionine decarboxylase (EC 4.1.1.50), encoded by SPE2 [YOL052C]. PMID 3087344.
- putrescine + S-adenosylmethioninamine -> 5'-S-methyl-5'-thioadenosine + H+ + spermidine in the cytoplasm. spermidine synthase (EC 2.5.1.16), encoded by SPE3 [YPR069C].
- H2O [cytoplasm] + spermidine [cytoplasm] + ubiquinone-6 [mitochondrion] -> 4-aminobutanal [cytoplasm] + trimethylenediamine [cytoplasm] + ubiquinol-6 [mitochondrion]. deoxyhypusine synthase, cytosolic/mitochondrial (EC 2.5.1.46), encoded by DYS1 [YHR068W].
- 4-aminobutanal + H2O + NADP(+) <-> gamma-aminobutyrate + 2 H+ + NADPH in the cytoplasm. 4-Aminobutyraldehyde:NAD+ oxidoreductase (EC 1.2.1.3), encoded by HFD1 [YMR110C]. added after new annotation (PR #142)
- 4-aminobutanal + H2O + NAD -> gamma-aminobutyrate + 2 H+ + NADH in the cytoplasm. 4-aminobutanal:NAD+ 1-oxidoreductase; 4-aminobutyraldehyde:NAD+ oxidoreductase (EC 1.2.1.3), encoded by HFD1 [YMR110C]. added after new annotation (PR #142)
- S-adenosylmethioninamine + spermidine -> 5'-S-methyl-5'-thioadenosine + H+ + spermine in the cytoplasm. spermine synthase (EC 2.5.1.22), encoded by SPE4 [YLR146C].
- H2O + oxygen + spermine -> 3-aminopropanal + hydrogen peroxide + spermidine in the cytoplasm. poylamine oxidase (EC 1.5.3.17), encoded by FMS1 [YMR020W]. PMID 12670477.
- acetyl-CoA + spermidine -> CoA + H+ + N(1)-acetylspermidine in the cytoplasm. spermidine acetyltransferase, no gene assigned.
- acetyl-CoA + spermine -> CoA + H+ + N(1)-acetylspermine in the cytoplasm. diamine transaminase, encoded by PAA1 [YDR071C].
- 4-aminobutanal + H2O + NAD -> gamma-aminobutyrate + 2 H+ + NADH in the mitochondrion. Aminobutyraldehyde dehydrogenase (EC 1.2.1.5), encoded by ALD4 [YOR374W].
- 1-pyrroline-3-hydroxy-5-carboxylic acid + 2 H2O + NAD <-> erythro-4-hydroxy-L-glutamic acid + H+ + NADH in the mitochondrion. L-1-pyrroline-3-hydroxy-5-carboxylate dehydrogenase (EC 1.2.1.88), encoded by PUT2 [YHR037W].
- H2O + L-4-hydroxyglutamic semialdehyde + NAD <-> erythro-4-hydroxy-L-glutamic acid + 2 H+ + NADH in the mitochondrion. L-4-hydroxyglutamate semialdehyde dehydrogenase (EC 1.2.1.88), encoded by PUT2 [YHR037W].
- 2-oxoglutarate + erythro-4-hydroxy-L-glutamic acid -> 4-hydroxy-2-oxoglutarate + L-glutamate in the cytoplasm. L-erythro-4-hydroxyglutamate:2-oxoglutarate aminotransferase (EC 2.6.1.1), encoded by AAT2 [YLR027C].
- ATP + L-glutamate -> ADP + L-gamma-glutamyl phosphate in the cytoplasm. glutamate 5-kinase (EC 2.7.2.11), encoded by PRO1 [YDR300C].
- H+ + L-gamma-glutamyl phosphate + NADPH -> L-glutamic 5-semialdehyde + NADP(+) + phosphate in the cytoplasm. glutamate-5-semialdehyde dehydrogenase (EC 1.2.1.41), encoded by PRO2 [YOR323C].
- L-glutamic 5-semialdehyde <-> 1-pyrroline-5-carboxylate + H+ + H2O in the cytoplasm. L-glutamate 5-semialdehyde dehydratase, no gene assigned.
- 1-pyrroline-5-carboxylate + 2 H+ + NADPH -> L-proline + NADP(+) in the cytoplasm. pyrroline-5-carboxylate reductase (EC 1.5.1.2), encoded by PRO3 [YER023W].
- 2-oxoglutarate + erythro-4-hydroxy-L-glutamic acid -> 4-hydroxy-2-oxoglutarate + L-glutamate in the peroxisome. L-erythro-4-hydroxyglutamate:2-oxoglutarate aminotransferase (EC 2.6.1.1), encoded by AAT2 [YLR027C].
- 2-oxoglutarate + ornithine -> L-glutamate + L-glutamic 5-semialdehyde in the cytoplasm. ornithine transaminase (EC 2.6.1.13), encoded by CAR2 [YLR438W].
- 1-pyrroline-3-hydroxy-5-carboxylic acid + H+ + H2O -> L-4-hydroxyglutamic semialdehyde in the mitochondrion. L-1-pyrroline-3-hydroxy-5-carboxylate spontaneous conversion to L-4-hydroxyglutamate semialdehyde, no gene assigned.
- H2O + NAD + N4-Acetylaminobutanal <-> 2 H+ + NADH + 4-Acetamidobutanoate in the cytoplasm. N4-Acetylaminobutanal:NAD+ oxidoreductase (EC 1.2.1.3), encoded by HFD1 [YMR110C]. added after new annotation (PR #142)
- N-phosphocreatine -> phosphate + creatinine in the cytoplasm. R07420, no gene assigned. added after the Biolog update (PR #149); seed:rxn05129;N-phosphocreatine_P Source
- ADP + H+ + N(omega)-phospho-L-arginine <-> ATP + L-arginine in the cytoplasm. ATP:L-arginine Nomega-phosphotransferase (EC 2.7.3.3), no gene assigned. added after the Biolog update (PR #149); rhea:22940;N(omega)-phospho-L-arginine_P Source
- 1-pyrroline-3-hydroxy-5-carboxylic acid + 2 H+ + NADPH -> NADP(+) + trans-4-hydroxy-L-proline in the cytoplasm. L-hydroxyproline reductase (NADP) (EC 1.5.1.2), encoded by PRO3 [YER023W].
- NAD + trans-4-hydroxy-L-proline <-> 1-pyrroline-3-hydroxy-5-carboxylic acid + 2 H+ + NADH in the cytoplasm. trans-4-hydroxy-L-proline dehydrogenase (EC 1.5.1.2), encoded by PRO3 [YER023W]. New rxns from databases curation (PR #304)

Genes: SPE2, ALD4, DYS1, PRO1, PRO2, PUT2, AAT2, PRO3, CAR2, FMS1, SPE3, SPE4, PAA1, HFD1